One subsystem of recon2 (ImNotaGit/MTA), a genome-scale metabolic model of Homo sapiens: 29 reactions and 3 genes.

reaction | equation | compartment | EC | gene rule | PMID
Previtamin D3 formation | cholesta-5,7-dien-3beta-ol ⇌ Previtamin D3 | cytosol | - | - | 6281884
Lumisterol 3 formation | Previtamin D3 ⇌ Lumisterol 3 | cytosol | - | - | 6281884
Tachysterol 3 formation | Previtamin D3 ⇌ Tachysterol 3 | cytosol | - | - | 6281884
Vitamin D3 formation | Previtamin D3 ⇌ calciol | cytosol | - | - | 8392061
RE1303 | O2 + H+ + NADPH + calciol → H2O + calcidiol + NADP+ | cytosol | - | - | 7937829
RE1308 | O2 + H+ + calcidiol + NADPH → H2O + NADP+ + 23S,25-dihydroxyvitamin D3 | cytosol | - | - | 11012668
RE1309 | O2 + H+ + NADH + 23S,25-dihydroxyvitamin D3 → H2O + NAD+ + 23S,25,26-trihydroxyvitamin D3 | cytosol | - | - | 11012668
RE1310 | O2 + 23S,25,26-trihydroxyvitamin D3 → Hydrogen peroxide + 25-hydroxyvitamin D3-26,23-lactol | cytosol | - | - | 11012668
RE1311 | O2 + 25-hydroxyvitamin D3-26,23-lactol → Hydrogen peroxide + 25-hydroxyvitamin D3-26,23-lactone | cytosol | - | - | 11012668
RE2240 | O2 + H+ + calcidiol + NADPH → H2O + (24R)-24,25-dihydroxycalciol + NADP+ | cytosol | 1.14.13.126 | - | 12466393, 12485911
1-alpha hydroxylation of 25-hydroxy vitamin D | O2 + H+ + calcidiol + NADPH → H2O + NADP+ + calcitriol | cytosol | - | CYP27B1 | 15208365, 11158062, 19667168, 14585316
Vitamin D-25-hydroxylase (D2) | H+ + NADPH + O2 + vitamin D2 → H2O + NADP+ + 25-Hydroxyvitamin D2 | mitochondrion | - | CYP27A1 | 7690968
24R-Vitamin D-25-hydroxylase (D2) | H+ + NADPH + O2 + 25-Hydroxyvitamin D2 → 24R,25-Dihyoxyvitamin D2 + H2O + NADP+ | mitochondrion | - | CYP24A1 | 15358094, 8266831
1-alpha-Vitamin D-24,25-hydroxylase (D2) | 24R,25-Dihyoxyvitamin D2 + H+ + NADPH + O2 → 1-alpha,24R,25-Trihydroxyvitamin D2 + H2O + NADP+ | mitochondrion | - | - | 6974773
1-alpha-Vitamin D-25-hydroxylase (D2) | H+ + NADPH + O2 + 25-Hydroxyvitamin D2 → H2O + NADP+ + 1-alpha,25-Dihydroxyvitamin D2 | mitochondrion | - | CYP27B1 | 14671156, 9333115
1-alpha,24R,25-Vitamin D-hydroxylase (D2) | H+ + NADPH + O2 + 1-alpha,25-Dihydroxyvitamin D2 → 1-alpha,24R,25-Trihydroxyvitamin D2 + H2O + NADP+ | mitochondrion | - | - | 6974773
Vitamin D-25-hydroxylase (D3) | H+ + NADPH + O2 + calciol → H2O + NADP+ + calcidiol | mitochondrion | 1.14.13.159 | CYP27A1 | 7690968
24R-Vitamin D-25-hydroxylase (D3) | H+ + NADPH + O2 + calcidiol → H2O + NADP+ + (24R)-24,25-dihydroxycalciol | mitochondrion | 1.14.13.126 | CYP24A1 | 15358094, 8266831
1-alpha-Vitamin D-24,25-hydroxylase (D3) | H+ + NADPH + O2 + (24R)-24,25-dihydroxycalciol → H2O + NADP+ + calcitetrol | mitochondrion | - | - | 15574355
RE1309 | H+ + O2 + (24R)-24,25-dihydroxycalciol + NADH → H2O + NAD+ + 23S,25,26-trihydroxyvitamin D3 | mitochondrion | - | CYP24A1 | 11012668
RE1310 | O2 + 23S,25,26-trihydroxyvitamin D3 → Hydrogen peroxide + 25-hydroxyvitamin D3-26,23-lactol | mitochondrion | - | CYP24A1 | 11012668
RE1311 | O2 + 25-hydroxyvitamin D3-26,23-lactol → Hydrogen peroxide + 25-hydroxyvitamin D3-26,23-lactone | mitochondrion | - | CYP24A1 | 11012668
1-alpha-Vitamin D-25-hydroxylase (D3) | H+ + NADPH + O2 + calcidiol → H2O + NADP+ + calcitriol | mitochondrion | - | CYP27B1 | 14671156, 9333115
1-alpha,24R,25-Vitamin D-hydroxylase (D3) | H+ + NADPH + O2 + calcitriol → H2O + NADP+ + calcitetrol | mitochondrion | - | - | 15574355
RE1308 | H+ + NADPH + O2 + calcidiol → H2O + NADP+ + 23S,25-dihydroxyvitamin D3 | mitochondrion | - | CYP24A1 | 11012668
RE2975 | O2 + H+ + NADPH + 24-oxo-1alpha,25-dihydroxyvitamin D3 → H2O + NADP+ + 24-oxo-1alpha,23,25-trihydroxyvitamin D3 | cytosol | - | - | 11012668
RE2975 | H+ + NADPH + O2 + 24-oxo-1alpha,25-dihydroxyvitamin D3 → H2O + NADP+ + 24-oxo-1alpha,23,25-trihydroxyvitamin D3 | mitochondrion | - | CYP24A1 | 11012668
RE3144 | O2 + NADPH + 24,25,26,27-tetranor-23-oxo-hydroxyvitamin D3 → H2O + NADP+ + 1alpha-hydroxy-23-carboxy-24,25,26,27-tetranorvitamin D3 | cytosol | - | - | 11012668
RE3144 | NADPH + O2 + 24,25,26,27-tetranor-23-oxo-hydroxyvitamin D3 → H2O + NADP+ + 1alpha-hydroxy-23-carboxy-24,25,26,27-tetranorvitamin D3 | mitochondrion | - | CYP24A1 | 11012668

Subsystem: Vitamin D metabolism